One subsystem of iCTH665 (maranasgroup/iCTH669), a genome-scale metabolic model of an organism or community that the file does not name: 5 reactions and 2 genes.
The model file names no subsystems; reactions are grouped by the subsystem or pathway that their identifiers have in BiGG, VMH, KEGG or MetaCyc, so a group may be only a fragment of its pathway.

1. undecaprenyl-diphosphate phosphohydrolase, EC 3.6.1.27
   H2O_c + Bactoprenyl diphosphate c -> 2 H plus c + Phosphate_c + Undecaprenylphosphate_c  (cytosol)
   Genes: GenBank_undecaprenol_kinase_Clo1313_2978

2. UDPMurAc(oyl-L-Ala-D-gamma-Glu-L-Lys-D-Ala-D-Ala):undecaprenyl-phosphate phospho-N-acetylmuramoyl-pentapeptide-transferase, EC 2.7.8.13
   UDPMurAcoyl L Ala D gamma Glu L Lys D Ala D Ala c + Undecaprenylphosphate_c -> MurAcoyl L Ala D gamma Glu L Lys D Ala D Ala diphospho undecaprenol c + UMP_c  (cytosol)
   Genes: GenBank_phospho__N__acetylmuramoyl__pentapeptide__transferase_Clo1313_1242

3. UDP-N-acetylmuramoyl-L-alanyl-gamma-D-glutamyl-meso-2,6-diaminopimeloyl-D-alanyl-D-alanine:undecaprenyl-phosphate phospho-N-acetylmuramoyl-pentapeptide-transferase, EC 2.7.8.13
   Undecaprenylphosphate_c + UDP N acetylmuramoyl L alanyl D glutamyl 6 carboxy L lysyl D alanyl D alanine c -> Undecaprenyl diphospho N acetylmuramoyl L alanyl D glutamyl meso 2 6 diaminopimeloyl D alanyl D alanine c + UMP_c  (cytosol)
   Genes: GenBank_phospho__N__acetylmuramoyl__pentapeptide__transferase_Clo1313_1242

4. glycyl-tRNA:undecaprenyl-diphospho-N-acetylmuramoyl-(N-acetylglucosamine)-L-alanyl-D-isoglutaminyl-L-lysyl-D-alanyl-D-alanine N6-glycyltransferase, EC 2.3.2.-, 2.3.2.16
   Glycyl tRNAGly c + Undecaprenyl diphospho N acetylmuramoyl N acetylglucosamine L alanyl D isoglutaminyl L lysyl D alanyl D alanine c -> H plus c + tRNAGly_c + cpd17666_c  (cytosol)

5. L-alanyl-tRNA:undecaprenyl-diphospho-N-acetylmuramoyl-(N-acetylglucosamine)-L-alanyl-gamma-D-glutamyl-L-lysyl-D-alanyl-D-alanine N6-alanyltransferase, EC 2.3.2.10
   L Alanyl tRNA c + Undecaprenyl diphospho N acetylmuramoyl N acetylglucosamine L alanyl gamma D glutamyl L lysyl D alanyl D alanine c -> H plus c + tRNAAla_c + cpd17675_c  (cytosol)

Genes: GenBank_undecaprenol_kinase_Clo1313_2978, GenBank_phospho__N__acetylmuramoyl__pentapeptide__transferase_Clo1313_1242

Subsystem: Peptidoglycan biosynthesis